Path2Models BMID000000141314: Peptidoglycan biosynthesis
Organism: Vibrio cholerae serotype O1 (strain M66-2)
15 reactions and 20 genes.
The model assigns no subsystems; reactions are grouped by the KEGG pathway of their KEGG reaction, so a group may be only a fragment of its pathway. Arrows are two-way because the pipeline did not curate directions.

1. UDP-N-acetylmuramoyl-L-alanyl-D-glutamyl-meso-2,6-diaminoheptanedioate:D-alanyl-D-alanine ligase(ADP-forming) (MNXR5251_i), EC 6.3.2.10, 6.3.2.15
   H(+) + UDP-N-acetylmuramoyl-L-alanyl-D-glutamyl-6-carboxy-L-lysyl-D-alanyl-D-alanine + ADP + phosphate ⇌ UDP-N-acetylmuramoyl-L-alanyl-D-gamma-glutamyl-meso-2,6-diaminoheptanedioate(4-) + ATP + D-alanyl-D-alanine  (intracellular)
   Genes: VCM66_2328 or MetaCyc_GJAW_2409_MONOMER

2. D-alanine:D-alanine ligase (ADP-forming) (MNXR614_i), EC 6.3.2.4
   H(+) + D-alanyl-D-alanine + ADP + phosphate ⇌ 2 D-alanine zwitterion + ATP  (intracellular)
   Genes: VCM66_A0531 or MetaCyc_GJAW_3298_MONOMER

3. UDP-N-acetylmuramoyl-L-alanyl-D-glutamyl-L-lysine:alanyl-D-alanine ligase (ADP-forming) (MNXR56012_i), EC 6.3.2.10
   H(+) + ADP + UDP-N-acetyl-alpha-D-muramoyl-L-alanyl-gamma-D-glutamyl-L-lysyl-D-alanyl-D-alanine + phosphate ⇌ ATP + D-alanyl-D-alanine + UDP-N-acetylmuramoyl-L-alanyl-D-gamma-glutamyl-L-lysine(3-)  (intracellular)
   Genes: VCM66_2328

4. UDP-N-acetylmuramoyl-L-alanyl-D-glutamate:(L)-meso-2,6-diaminoheptanedioate gamma-ligase (ADP-forming) (MNXR5186_i), EC 6.3.2.13
   H(+) + UDP-N-acetylmuramoyl-L-alanyl-D-gamma-glutamyl-meso-2,6-diaminoheptanedioate(4-) + ADP + phosphate ⇌ ATP + meso-2,6-diaminopimelic acid dizwitterion + UDP-N-acetylmuramoyl-L-alanyl-D-glutamate(4-)  (intracellular)
   Genes: VCM66_2329 or MetaCyc_GJAW_2410_MONOMER

5. UDP-N-acetylmuramoyl-L-alanine:D-glutamate ligase(ADP-forming) (MNXR5205_i), EC 6.3.2.9
   H(+) + ADP + phosphate + UDP-N-acetylmuramoyl-L-alanyl-D-glutamate(4-) ⇌ UDP-N-acetylmuramoyl-L-alaninate(3-) + ATP + D-glutamate  (intracellular)
   Genes: VCM66_2326 or MetaCyc_GJAW_2407_MONOMER

6. UDP-N-acetylmuramate:L-alanine ligase (ADP-forming) (MNXR55986_i), EC 6.3.2.8
   H(+) + UDP-N-acetylmuramoyl-L-alaninate(3-) + ADP + phosphate ⇌ ATP + L-alanine zwitterion + UDP-N-acetyl-alpha-D-muramate  (intracellular)
   Genes: VCM66_2323 or MetaCyc_GJAW_2404_MONOMER

7. UDP-N-acetylmuramate:NADP+ oxidoreductase (MNXR56251_i), EC 1.1.1.158
   H(+) + NADH(2-) + UDP-N-acetyl-3-O-(1-carboxylatovinyl)-alpha-D-glucosamine ⇌ UDP-N-acetyl-alpha-D-muramate + NAD(+)  (intracellular)
   Genes: VCM66_0302

8. UDP-N-acetylmuramate:NADP+ oxidoreductase (MNXR55988_i), EC 1.1.1.158
   H(+) + UDP-N-acetyl-3-O-(1-carboxylatovinyl)-alpha-D-glucosamine + NADPH ⇌ NADP(+) + UDP-N-acetyl-alpha-D-muramate  (intracellular)
   Genes: VCM66_0302 or MetaCyc_GJAW_322_MONOMER

9. undecaprenyl-diphosphate phosphohydrolase (MNXR56541_i), EC 3.6.1.27
   H2O + Undecaprenyl diphosphate ⇌ H(+) + ditrans,octacis-undecaprenyl phosphate + phosphate  (intracellular)
   Genes: VCM66_0484

10. UDPMurAc(oyl-L-Ala-D-gamma-Glu-L-Lys-D-Ala-D-Ala):undecaprenyl-phosphate phospho-N-acetylmuramoyl-pentapeptide-transferase (MNXR59903_i), EC 2.7.8.13
   undecaprenyldiphosphonato-N-acetylmuramoyl-L-alanyl-D-gamma-glutamyl-L-lysyl-D-alanyl-D-alanine + UMP(2-) ⇌ UDP-N-acetyl-alpha-D-muramoyl-L-alanyl-gamma-D-glutamyl-L-lysyl-D-alanyl-D-alanine + ditrans,octacis-undecaprenyl phosphate  (intracellular)
   Genes: VCM66_2327

11. UDP-N-acetylmuramoyl-L-alanyl-gamma-D-glutamyl-meso-2,6-diaminopimeloyl-D-alanyl-D-alanine:undecaprenyl-phosphate phospho-N-acetylmuramoyl-pentapeptide-transferase (MNXR36199_i), EC 2.7.8.13
   UDP-N-acetylmuramoyl-L-alanyl-D-glutamyl-6-carboxy-L-lysyl-D-alanyl-D-alanine + ditrans,octacis-undecaprenyl phosphate ⇌ N-acetylmuramoyl-L-alanyl-D-glutamyl-meso-2,6-diaminopimelyl-D-alanyl-D-alanine-diphosphoundecaprenol + UMP(2-)  (intracellular)
   Genes: VCM66_2327 or MetaCyc_GJAW_2408_MONOMER

12. UDP-N-acetyl-D-glucosamine:undecaprenyl-diphospho-N-acetylmuramoyl-L-alanyl-gamma-D-glutamyl-meso-2,6-diaminopimeloyl-D-alanyl-D-alanine 4-beta-N-acetylglucosaminlytransferase (MNXR55985_i), EC 2.4.1.227
   H(+) + N-acetylmuramoyl-L-alanyl-D-glutamyl-meso-2,6-diaminopimelyl-D-alanyl-D-alanine-diphosphoundecaprenyl-N-acetylglucosamine + UDP ⇌ N-acetylmuramoyl-L-alanyl-D-glutamyl-meso-2,6-diaminopimelyl-D-alanyl-D-alanine-diphosphoundecaprenol + UDP-N-acetyl-alpha-D-glucosamine(2-)  (intracellular)
   Genes: VCM66_2324 or MetaCyc_GJAW_2405_MONOMER

13. Phosphoenolpyruvate:UDP-N-acetyl-D-glucosamine 1-carboxyvinyl-transferase (MNXR55980_i), EC 2.5.1.7
   UDP-N-acetyl-alpha-D-glucosamine(2-) + phosphoenolpyruvate ⇌ UDP-N-acetyl-3-O-(1-carboxylatovinyl)-alpha-D-glucosamine + phosphate  (intracellular)
   Genes: VCM66_2436 or MetaCyc_GJAW_2522_MONOMER

14. UDP-N-acetyl-D-glucosamine:N-acetyl-alpha-D-muramyl(oyl-L-Ala-gamma-D-Glu-L-Lys-D-Ala-D-Ala)-diphosphoundecaprenol 4-beta-N-acetylglucosaminlytransferase (MNXR55984_i), EC 2.4.1.227
   H(+) + undecaprenyldiphosphonato-N-acetyl-(N-acetylglucosaminyl)muramoyl-L-alanyl-gamma-D-glutamyl-L-lysyl-D-alanyl-D-alanine + UDP ⇌ undecaprenyldiphosphonato-N-acetylmuramoyl-L-alanyl-D-gamma-glutamyl-L-lysyl-D-alanyl-D-alanine + UDP-N-acetyl-alpha-D-glucosamine(2-)  (intracellular)
   Genes: VCM66_2324

15. ATP:undecaprenol phosphotransferase (MNXR33795_i), EC 2.7.1.66
   H(+) + ADP + ditrans,octacis-undecaprenyl phosphate ⇌ ATP + di-trans,poly-cis-undecaprenol  (intracellular)
   Genes: MetaCyc_GJAW_529_MONOMER

Genes: VCM66_2328, MetaCyc_GJAW_2409_MONOMER, VCM66_2329, MetaCyc_GJAW_2410_MONOMER, VCM66_2323, MetaCyc_GJAW_2404_MONOMER, VCM66_2326, MetaCyc_GJAW_2407_MONOMER, VCM66_A0531, MetaCyc_GJAW_3298_MONOMER, VCM66_2436, MetaCyc_GJAW_2522_MONOMER, VCM66_0302, MetaCyc_GJAW_322_MONOMER, VCM66_0484, VCM66_2324, VCM66_2327, MetaCyc_GJAW_2408_MONOMER, MetaCyc_GJAW_2405_MONOMER, MetaCyc_GJAW_529_MONOMER